Lysine Metabolism in an organism or community that the file does not name
Subsystem of iECUMN_1333 (pascalaldo/bigg_models_data), a genome-scale metabolic model of an organism or community that the file does not name. It holds 3 reactions and 3 genes.

reaction | equation | compartment | EC | gene rule | PMID
PPRDNDH: Piperideine dehydrogenase | 2 H2O + NAD+ + Piperideine => NADH + 5-Aminopentanoate + H+ | cytosol | 1.5.1 | ECUMN_3607 | -
OXPTNDH: glutarate-semialdehyde:NAD+ oxidoreductase | H2O + NAD+ + 5-Oxopentanoate <=> NADH + Glutarate + 2 H+ | cytosol | 1.2.1.20 | ECUMN_2985 | -
GLCOAS: glutaryl-CoA synthetase | ATP + Glutarate + CoA => Phosphate + ADP + Glutaryl-CoA | cytosol | 6.2.1.6 | ECUMN_0806 | -